Pathway: Metabolic pathways - Colias croceus (clouded yellow) (part 5 of 9)
KEGG pathway ccrc01100
Organism: Colias croceus (clouded yellow) (Eukaryotes > Animals > Insects > Lepidoptera)
The steps and any description are KEGG's general ones. This genome's genes are matched to them by orthology.

[Glycosaminoglycan biosynthesis, chondroitin sulfate backbone (module M00058, partly present)]
2. (Gal)2 (GalNAc)1 (GlcA)1 (Xyl)1 (Ser)1 <=> (Gal)2 (GalNAc)1 (GlcA)2 (Xyl)1 (Ser)1. UDP-D-glucuronate + G00158 <=> UDP + G00159 (R05931, EC 2.4.1.226). Catalysed by chondroitin sulfate synthase: Chsy (123698614).
3. (Gal)2 (GalNAc)1 (GlcA)2 (Xyl)1 (Ser)1 <=> (Gal)2 (GalNAc)2 (GlcA)2 (Xyl)1 (Ser)1. UDP-N-acetyl-D-galactosamine + G00159 <=> UDP + G00160 (R05932, EC 2.4.1.175). Catalysed by chondroitin sulfate synthase: Chsy.

[Melatonin biosynthesis, animals, tryptophan => serotonin => melatonin (module M00037, partly present)]
1. L-Tryptophan <=> 5-Hydroxy-L-tryptophan. Tetrahydrobiopterin + L-Tryptophan + Oxygen <=> 5-Hydroxy-L-tryptophan + Dihydrobiopterin + H2O (R01814, EC 1.14.16.4). Catalysed by tryptophan 5-monooxygenase: Trhn (123705172).
2. 5-Hydroxy-L-tryptophan <=> Serotonin. 5-Hydroxy-L-tryptophan <=> Serotonin + CO2 (R02701, EC 4.1.1.28). Catalysed by aromatic-L-amino-acid/L-tryptophan decarboxylase: 123706289.
3. Serotonin <=> N-Acetylserotonin. Reaction R02911. No gene is listed for this step.
4. N-Acetylserotonin <=> Melatonin. Reaction R03130. No gene is listed for this step.

[Phosphatidylethanolamine (PE) biosynthesis, PA => PS => PE (module M00093, partly present)]
1. Phosphatidate <=> CDP-diacylglycerol. CTP + Phosphatidate <=> Diphosphate + CDP-diacylglycerol (R01799, EC 2.7.7.41). Catalysed by phosphatidate cytidylyltransferase: Cds (123692490).
2. CDP-diacylglycerol <=> Phosphatidylserine. Reaction R01800. No gene is listed for this step.
3. Phosphatidylserine <=> Phosphatidylethanolamine. Phosphatidylserine <=> Phosphatidylethanolamine + CO2 (R02055, EC 4.1.1.65). Catalysed by phosphatidylserine decarboxylase: Pisd (123704590).

[Further reactions]
(25R)-3alpha,7alpha,12alpha-Trihydroxy-5beta-cholestan-26-oyl-CoA <=> (25S)-3alpha,7alpha,12alpha-Trihydroxy-5beta-cholestan-26-oyl-CoA (R08734, EC 5.1.99.4). Catalysed by alpha-methylacyl-CoA racemase: Amacr (123706440).
(25R)-3alpha,7alpha-Dihydroxy-5beta-cholestanoyl-CoA <=> (25S)-3alpha,7alpha-Dihydroxy-5beta-cholestanoyl-CoA (R08739, EC 5.1.99.4). Catalysed by alpha-methylacyl-CoA racemase: Amacr.
Isofucosterol <=> beta-Sitosterol. Isofucosterol + NADPH + H+ <=> beta-Sitosterol + NADP+ (R07488, EC 1.3.1.-). Catalysed by Delta24-sterol reductase: 123698824, 123703563.
24-Methylenecholesterol <=> Campesterol. 24-Methylenecholesterol + NADPH + H+ <=> Campesterol + NADP+ (R07493, EC 1.3.1.-). Catalysed by Delta24-sterol reductase: 123698824, 123703563.
Zymosterol <=> 5alpha-Cholest-8-en-3beta-ol. Zymosterol + NADPH + H+ <=> 5alpha-Cholest-8-en-3beta-ol + NADP+ (R07498, EC 1.3.1.72). Catalysed by Delta24-sterol reductase: 123698824, 123703563.
OPC8-CoA <=> trans-2-Enoyl-OPC8-CoA. OPC8-CoA + FAD <=> trans-2-Enoyl-OPC8-CoA + FADH2 (R07888, EC 1.3.3.6). Catalysed by acyl-CoA oxidase: 123690829, Acox3, 123693776, 123693847, 123693852, 123694548, 123694871, 123704990.
OPC6-CoA <=> trans-2-Enoyl-OPC6-CoA. OPC6-CoA + FAD <=> trans-2-Enoyl-OPC6-CoA + FADH2 (R07892, EC 1.3.3.6). Catalysed by acyl-CoA oxidase: 123690829, Acox3, 123693776, 123693847, 123693852, 123694548, 123694871, 123704990.
OPC4-CoA <=> trans-2-Enoyl-OPC4-CoA. OPC4-CoA + FAD <=> trans-2-Enoyl-OPC4-CoA + FADH2 (R07896, EC 1.3.3.6). Catalysed by acyl-CoA oxidase: 123690829, Acox3, 123693776, 123693847, 123693852, 123694548, 123694871, 123704990.
4-Coumarate <=> p-Coumaroyl-CoA. ATP + 4-Coumarate + CoA <=> AMP + Diphosphate + p-Coumaroyl-CoA (R01616, EC 6.2.1.12). Catalysed by 4-coumarate--CoA ligase: 123697206.
Pyruvate <=> Oxaloacetate. ATP + Pyruvate + HCO3- <=> ADP + Orthophosphate + Oxaloacetate (R00344, EC 6.4.1.1). Catalysed by pyruvate carboxylase: PCB (123697134).
Citrate <=> Acetyl-CoA. ATP + Citrate + CoA <=> ADP + Orthophosphate + Acetyl-CoA + Oxaloacetate (R00352, EC 2.3.3.8). Catalysed by ATP citrate (pro-S)-lyase: ATPCL (123702223).
2-Oxoglutarate <=> L-Glutamate. L-Glutamate + NADP+ + H2O <=> 2-Oxoglutarate + Ammonia + NADPH + H+ (R00248, EC 1.4.1.3). Catalysed by glutamate dehydrogenase (NAD(P)+): 123694895, Gdh (123694964).
D-Erythrose 4-phosphate + Glycerone phosphate <=> Sedoheptulose 1,7-bisphosphate. Sedoheptulose 1,7-bisphosphate <=> Glycerone phosphate + D-Erythrose 4-phosphate (R01829, EC 4.1.2.13). Catalysed by fructose-bisphosphate aldolase, class I: 123700153, 123700155, 123700502.
3-Methyl-2-oxobutanoic acid <=> L-Valine. L-Valine + 2-Oxoglutarate <=> 3-Methyl-2-oxobutanoic acid + L-Glutamate (R01214, EC 2.6.1.42). Catalysed by branched-chain amino acid aminotransferase: Bcat.
(S)-3-Methyl-2-oxopentanoic acid <=> L-Isoleucine. L-Isoleucine + 2-Oxoglutarate <=> (S)-3-Methyl-2-oxopentanoic acid + L-Glutamate (R02199, EC 2.6.1.42). Catalysed by branched-chain amino acid aminotransferase: Bcat.
Dolichyl phosphate D-mannose + [Protein]-L-serine <=> (Man)1 (Ser/Thr)1. Dolichyl phosphate D-mannose + [Protein]-L-serine <=> Dolichyl phosphate + G13027 (R07620, EC 2.4.1.109). Catalysed by dolichyl-phosphate-mannose-protein mannosyltransferase: twisted (123699777), rt (123706242).
(GalNAc)1 (GlcNAc)1 (Man)1 (Rib-ol)1 (P)2 (Ser/Thr)1 <=> (GalNAc)1 (GlcNAc)1 (Man)1 (Rib-ol)2 (P)3 (Ser/Thr)1. G13093 + CDP-ribitol <=> G13094 + CMP (R12295, EC 2.7.8.-). Catalysed by fukutin-related protein: 123698871.
(GalNAc)1 (GlcNAc)1 (Man)1 (Rib-ol)2 (Xyl)1 (P)3 (Ser/Thr)1 <=> (GalNAc)1 (GlcA)1 (GlcNAc)1 (Man)1 (Rib-ol)2 (Xyl)1 (P)3 (Ser/Thr)1. G13095 + UDP-D-glucuronate <=> G13096 + UDP (R12296, EC 2.4.1.-). Catalysed by beta-1,4-glucuronyltransferase 1: 123691793.
(GalNAc)1 (GlcA)1 (GlcNAc)1 (Man)1 (Rib-ol)2 (Xyl)1 (P)3 (Ser/Thr)1 <=> (GalNAc)1 (GlcA)1 (GlcNAc)1 (Man)1 (Rib-ol)2 (Xyl)2 (P)3 (Ser/Thr)1. G13096 + UDP-D-xylose <=> G13097 + UDP (R12297, EC 2.4.2.-). Catalysed by glycosyltransferase-like protein LARGE: 123701216.
(GalNAc)1 (GlcA)1 (GlcNAc)1 (Man)1 (Rib-ol)2 (Xyl)2 (P)3 (Ser/Thr)1 <=> (GalNAc)1 (GlcA)2 (GlcNAc)1 (Man)1 (Rib-ol)2 (Xyl)2 (P)3 (Ser/Thr)1. G13097 + UDP-D-glucuronate <=> G13098 + UDP (R12298, EC 2.4.1.-). Catalysed by glycosyltransferase-like protein LARGE: 123701216.
D-Glycerate <=> 2-Phospho-D-glycerate. D-Glycerate + ATP <=> 2-Phospho-D-glycerate + ADP (R08572, EC 2.7.1.165). Catalysed by glycerate 2-kinase: 123702941.
L-Glutamate <=> L-Glutamyl-tRNA(Glu). tRNA(Glu) + L-Glutamate + ATP <=> L-Glutamyl-tRNA(Glu) + Diphosphate + AMP (R05578, EC 6.1.1.17). Catalysed by glutamyl-tRNA synthetase: GluRS-m (123704905); bifunctional glutamyl/prolyl-tRNA synthetase: GluProRS (123699878).
Malonyl-[acp] methyl ester <=> 3-Ketoglutaryl-[acp] methyl ester. Malonyl-[acp] methyl ester + Malonyl-[acyl-carrier protein] <=> 3-Ketoglutaryl-[acp] methyl ester + CO2 + Acyl-carrier protein (R10115, EC 2.3.1.179). Catalysed by 3-oxoacyl-[acyl-carrier-protein] synthase II: 123690970.
Glutaryl-[acp] methyl ester <=> 3-Ketopimeloyl-[acp] methyl ester. Glutaryl-[acp] methyl ester + Malonyl-[acyl-carrier protein] <=> 3-Ketopimeloyl-[acp] methyl ester + CO2 + Acyl-carrier protein (R10119, EC 2.3.1.179). Catalysed by 3-oxoacyl-[acyl-carrier-protein] synthase II: 123690970.
Uridine <=> alpha-D-Ribose 1-phosphate. Uridine + Orthophosphate <=> Uracil + alpha-D-Ribose 1-phosphate (R01876, EC 2.4.2.3). Catalysed by uridine phosphorylase: 123693855, 123703227.
Riboflavin <=> FMN. ATP + Riboflavin <=> ADP + FMN (R00549, EC 2.7.1.26). Catalysed by riboflavin kinase: Rfk (123700628).
1-Phosphatidyl-D-myo-inositol <=> (GlcNAc)1 (Ino-P)1. UDP-N-acetyl-D-glucosamine + 1-Phosphatidyl-D-myo-inositol <=> UDP + G00143 (R05916, EC 2.4.1.198). Catalysed by phosphatidylinositol N-acetylglucosaminyltransferase subunit A: PIG-A (123691623); phosphatidylinositol N-acetylglucosaminyltransferase subunit H: 123699668; phosphatidylinositol N-acetylglucosaminyltransferase subunit P: PIG-P (123691187).
(GlcNAc)1 (Ino-P)1 <=> (GlcN)1 (Ino-P)1. G00143 + H2O <=> G00144 + Acetate (R05917, EC 3.5.1.89). Catalysed by N-acetylglucosaminylphosphatidylinositol deacetylase: PIG-L (123700036).
(GlcN)1 (Ino(acyl)-P)1 <=> (GlcN)1 (Ino(acyl)-P)1 (Man)1. Dolichyl phosphate D-mannose + G00145 <=> Dolichyl phosphate + G00146 (R05919, EC 2.4.1.-). Catalysed by GPI mannosyltransferase 1 subunit M: PIG-M (123703657).
(GlcN)1 (Ino(acyl)-P)1 (Man)2 (EtN)1 (P)1 <=> (GlcN)1 (Ino(acyl)-P)1 (Man)3 (EtN)1 (P)1. Dolichyl phosphate D-mannose + G00148 <=> Dolichyl phosphate + G00149 (R05922, EC 2.4.1.-). Catalysed by GPI mannosyltransferase 3: PIG-B (123701520).
(GlcN)1 (Ino(acyl)-P)1 (Man)3 (EtN)1 (P)1 <=> (GlcN)1 (Ino(acyl)-P)1 (Man)3 (EtN)2 (P)2. Phosphatidylethanolamine + G00149 <=> 1,2-Diacyl-sn-glycerol + G13044 (R08107, EC 2.7.-.-). Catalysed by GPI ethanolamine phosphate transferase 2/3 subunit F: PIG-F (123693108); GPI ethanolamine phosphate transferase 3 subunit O: PIG-O (123699378).
(GlcN)1 (Ino(acyl)-P)1 (Man)3 (EtN)2 (P)2 <=> (GlcN)1 (Ino(acyl)-P)1 (Man)3 (EtN)3 (P)3. Phosphatidylethanolamine + G13044 <=> 1,2-Diacyl-sn-glycerol + G13152 (R12702, EC 2.7.-.-). Catalysed by GPI ethanolamine phosphate transferase 2/3 subunit F: PIG-F; ethanolamine phosphate transferase 2 subunit G: PIG-G (123698981).
5-Methoxy-2-methyl-3-(all-trans-polyprenyl)benzene-1,4-diol <=> 3-Demethylubiquinol. 5-Methoxy-2-methyl-3-(all-trans-polyprenyl)benzene-1,4-diol + Reduced acceptor + Oxygen <=> 3-Demethylubiquinol + Acceptor + H2O (R12067, EC 1.14.99.60). Catalysed by 3-demethoxyubiquinol 3-hydroxylase: Coq7.
L-Cystathionine <=> L-Homocysteine. L-Cystathionine + H2O <=> L-Homocysteine + Ammonia + Pyruvate (R01286, EC 4.4.1.13). Catalysed by kynurenine---oxoglutarate transaminase / cysteine-S-conjugate beta-lyase / glutamine---phenylpyruvate transaminase: Kyat (123705412).
(GlcNAc)3 (Man)5 (Asn)1 <=> (GlcNAc)3 (Man)3 (Asn)1. G00013 + 2 H2O <=> G00014 + 2 alpha-D-Mannose (R05984, EC 3.2.1.114). Catalysed by alpha-mannosidase II: alpha-Man-IIa (123699655).
(GlcNAc)3 (Man)3 (Asn)1 <=> (GlcNAc)4 (Man)3 (Asn)1. UDP-N-acetyl-D-glucosamine + G00014 <=> UDP + G00015 (R05985, EC 2.4.1.143). Catalysed by alpha-1,6-mannosyl-glycoprotein beta-1,2-N-acetylglucosaminyltransferase: 123695713, Mgat2 (123704767).
(GlcNAc)4 (Man)3 (Asn)1 <=> Core fucose. GDP-L-fucose + G00015 <=> GDP + Core fucose (R05988, EC 2.4.1.68). Catalysed by glycoprotein 6-alpha-L-fucosyltransferase: FucT6 (123697359).
5-Carboxy-2-pentenoyl-CoA <=> (3S)-3-Hydroxyadipyl-CoA. 5-Carboxy-2-pentenoyl-CoA + H2O <=> (3S)-3-Hydroxyadipyl-CoA (R06942, EC 4.2.1.17). Catalysed by enoyl-CoA hydratase: Echs1; enoyl-CoA hydratase / long-chain 3-hydroxyacyl-CoA dehydrogenase: Mtpalpha.
(3S)-3-Hydroxyadipyl-CoA <=> 3-Oxoadipyl-CoA. (3S)-3-Hydroxyadipyl-CoA + NAD+ <=> 3-Oxoadipyl-CoA + NADH + H+ (R06941, EC 1.1.1.35). Catalysed by 3-hydroxyacyl-CoA dehydrogenase: 123697929, 3HCD.
D-Fructose 6-phosphate <=> D-Mannose 6-phosphate. D-Mannose 6-phosphate <=> D-Fructose 6-phosphate (R00772, EC 5.3.1.8). Catalysed by mannose-6-phosphate isomerase: Mpi (123694897).
Oxaloacetate <=> L-Aspartate. L-Aspartate + 2-Oxoglutarate <=> Oxaloacetate + L-Glutamate (R00355, EC 2.6.1.1). Catalysed by aspartate aminotransferase, cytoplasmic: Got1; aspartate aminotransferase, mitochondrial: Got2.
Pyruvate <=> L-Alanine. L-Alanine + 2-Oxoglutarate <=> Pyruvate + L-Glutamate (R00258, EC 2.6.1.2). Catalysed by alanine transaminase: 123694412, 123694448.
7,8-Dihydroneopterin 3'-triphosphate <=> 6-Carboxy-5,6,7,8-tetrahydropterin. 7,8-Dihydroneopterin 3'-triphosphate + H2O <=> 6-Carboxy-5,6,7,8-tetrahydropterin + Acetaldehyde + Triphosphate (R09959, EC 4.1.2.50). Catalysed by 6-pyruvoyltetrahydropterin/6-carboxytetrahydropterin synthase: purple.
Acetate <=> Acetyl-CoA. ATP + Acetate + CoA <=> AMP + Diphosphate + Acetyl-CoA (R00235, EC 6.2.1.1). Catalysed by acetyl-CoA synthetase: AcCoAS (123705618).
2-Oxo-3-hydroxy-4-phosphobutanoate <=> O-Phospho-4-hydroxy-L-threonine. O-Phospho-4-hydroxy-L-threonine + 2-Oxoglutarate <=> 2-Oxo-3-hydroxy-4-phosphobutanoate + L-Glutamate (R05085, EC 2.6.1.52). Catalysed by phosphoserine aminotransferase: Psat1.
Pyridoxine phosphate <=> Pyridoxal phosphate. Pyridoxine phosphate + Oxygen <=> Hydrogen peroxide + Pyridoxal phosphate (R00278, EC 1.4.3.5). Catalysed by pyridoxamine 5'-phosphate oxidase: Pnpo (123696442).
Thiamin monophosphate <=> Thiamine. Thiamin monophosphate + H2O <=> Thiamine + Orthophosphate (R02135, EC 3.1.3.1, 3.1.3.2). Catalysed by alkaline phosphatase: 123696382, 123696418, 123696714, 123697600, 123698022, 123698023, 123700375; low molecular weight phosphotyrosine protein phosphatase: 123694070.
Thiamine <=> Thiamin diphosphate. ATP + Thiamine <=> AMP + Thiamin diphosphate (R00619, EC 2.7.6.2). Catalysed by thiamine pyrophosphokinase: 123693427.
L-Tryptophan <=> Tryptamine. L-Tryptophan <=> Tryptamine + CO2 (R00685, EC 4.1.1.105, 4.1.1.28). Catalysed by aromatic-L-amino-acid/L-tryptophan decarboxylase: 123706289.
[Protein]-L-serine + UDP-N-acetyl-D-galactosamine <=> Tn antigen. UDP-N-acetyl-D-galactosamine + [Protein]-L-serine <=> UDP + Tn antigen (R05907, EC 2.4.1.41). Catalysed by polypeptide N-acetylgalactosaminyltransferase: 123692181, 123693536, Pgant7 (123693574), 123696218, Pgant9 (123696481), Pgant5 (123697814), 123698038, Pgant35A (123705118).
Tn antigen <=> Thomsen-Friedenreich antigen. UDP-D-galactose + Tn antigen <=> UDP + Thomsen-Friedenreich antigen (R05908, EC 2.4.1.122). Catalysed by glycoprotein-N-acetylgalactosamine 3-beta-galactosyltransferase: C1GalTA (123696212).
L-Threonine <=> 2-Oxobutanoate. L-Threonine <=> 2-Oxobutanoate + Ammonia (R00996, EC 4.3.1.19). Catalysed by threonine dehydratase: 123699595, 123699596, 123699598, 123699617.
L-Cystathionine <=> L-Cysteine. L-Cystathionine + H2O <=> L-Cysteine + Ammonia + 2-Oxobutanoate (R01001, EC 4.4.1.1). Catalysed by cystathionine gamma-lyase: Cth (123694540).
N-Acetyl-D-mannosamine 6-phosphate <=> N-Acetylneuraminate 9-phosphate. N-Acetylneuraminate 9-phosphate + Orthophosphate <=> N-Acetyl-D-mannosamine 6-phosphate + Phosphoenolpyruvate + H2O (R04435, EC 2.5.1.56, 2.5.1.57). Catalysed by sialic acid synthase: NANS (123693416).
N-Acetylneuraminate 9-phosphate <=> N-Acetylneuraminate. N-Acetylneuraminate 9-phosphate + H2O <=> N-Acetylneuraminate + Orthophosphate (R01805, EC 3.1.3.29). Catalysed by N-acylneuraminate-9-phosphatase: 123699995.
L-Tyrosine <=> Tyramine. L-Tyrosine <=> Tyramine + CO2 (R00736, EC 4.1.1.28). Catalysed by aromatic-L-amino-acid/L-tryptophan decarboxylase: 123706289.
Ammonia <=> L-Glutamine. ATP + L-Glutamate + Ammonia <=> ADP + Orthophosphate + L-Glutamine (R00253, EC 6.3.1.2). Catalysed by glutamine synthetase: 123691405, 123691406, 123692852, 123705001, 123705597.
(2R)-3-Sulfolactate <=> 3-Sulfopyruvate. (2R)-3-Sulfolactate + NAD+ <=> 3-Sulfopyruvate + NADH + H+ (R07136, EC 1.1.1.37). Catalysed by malate dehydrogenase: Mdh1; malate dehydrogenase: 123696316, Mdh2.
N-Acetylornithine <=> L-Ornithine. N-Acetylornithine + H2O <=> Acetate + L-Ornithine (R00669, EC 3.5.1.14). Catalysed by aminoacylase: 123693699, 123693779, 123696839.
L-Aspartate <=> beta-Alanine. L-Aspartate <=> beta-Alanine + CO2 (R00489, EC 4.1.1.11, 4.1.1.15). Catalysed by glutamate decarboxylase: Gad1; sulfinoalanine decarboxylase / aspartate 1-decarboxylase: black (123694473), 123700892.
(GalNAc)2 (GlcA)1 (LIdoA)1 (S)3 <=> (GalNAc)2 (GlcA)1 (LIdoA)1 (S)2. G13041 + H2O <=> G13042 + Sulfate (R07821, EC 3.1.6.13). Catalysed by iduronate 2-sulfatase: Ids.
(GalNAc)2 (GlcA)1 (S)2 <=> (GalNAc)2 (GlcA)1 (S)1. G12336 + H2O <=> G13043 + Sulfate (R07823, EC 3.1.6.12). Catalysed by arylsulfatase B: 123691620.
Acetoacetate <=> (R)-3-Hydroxybutanoate. (R)-3-Hydroxybutanoate + NAD+ <=> Acetoacetate + NADH + H+ (R01361, EC 1.1.1.30). Catalysed by 3-hydroxybutyrate dehydrogenase: sro (123695476), 123697084.
L-Serine <=> Pyruvate. L-Serine <=> Pyruvate + Ammonia (R00220, EC 4.3.1.19). Catalysed by threonine dehydratase: 123699595, 123699596, 123699598, 123699617.
Spermine <=> 3-Aminopropanal. Spermine + Oxygen + H2O <=> Spermidine + 3-Aminopropanal + Hydrogen peroxide (R09076, EC 1.5.3.16). Catalysed by spermine oxidase: 123696846.
3-Aminopropanal <=> beta-Alanine. 3-Aminopropanal + NAD+ + H2O <=> beta-Alanine + NADH + H+ (R00904, EC 1.2.1.3, 1.2.1.5). Catalysed by aldehyde dehydrogenase (NAD+): 123694111, 123694112, Aldh; aldehyde dehydrogenase (NAD(P)+): Aldh-III (123698839); aldehyde dehydrogenase family 7 member A1: Aldh7A1.
N-Acetyl-alpha-D-galactosamine 1-phosphate <=> UDP-N-acetyl-D-galactosamine. UTP + N-Acetyl-alpha-D-galactosamine 1-phosphate <=> Diphosphate + UDP-N-acetyl-D-galactosamine (R10183, EC 2.7.7.83). Catalysed by UDP-N-acetylglucosamine/UDP-N-acetylgalactosamine diphosphorylase: mmy.
Androstenedione <=> Testosterone. Testosterone + NAD+ <=> Androstenedione + NADH + H+ (R01836, EC 1.1.1.239). Catalysed by 17beta-estradiol 17-dehydrogenase / 3alpha(17beta)-hydroxysteroid dehydrogenase (NAD+) / 3-oxoacyl-[acyl-carrier protein] reductase alpha subunit: 123703650.
N4-Acetylaminobutanal <=> 4-Acetamidobutanoate. N4-Acetylaminobutanal + NAD+ + H2O <=> 4-Acetamidobutanoate + NADH + H+ (R05050, EC 1.2.1.3). Catalysed by aldehyde dehydrogenase (NAD+): 123694111, 123694112, Aldh; aldehyde dehydrogenase family 7 member A1: Aldh7A1.
(S)-Malate <=> Pyruvate + CO2. (S)-Malate + NADP+ <=> Pyruvate + CO2 + NADPH + H+ (R00216, EC 1.1.1.40). Catalysed by malate dehydrogenase (oxaloacetate-decarboxylating)(NADP+): 123694740, Men-b (123694885), 123695209.
Sulfate <=> Adenylyl sulfate. ATP + Sulfate <=> Diphosphate + Adenylyl sulfate (R00529, EC 2.7.7.4). Catalysed by 3'-phosphoadenosine 5'-phosphosulfate synthase: Papss (123692316).
Adenylyl sulfate <=> 3'-Phosphoadenylyl sulfate. ATP + Adenylyl sulfate <=> ADP + 3'-Phosphoadenylyl sulfate (R00509, EC 2.7.1.25). Catalysed by 3'-phosphoadenosine 5'-phosphosulfate synthase: Papss.
2,5-Dioxopentanoate <=> 2-Oxoglutarate. 2,5-Dioxopentanoate + NADP+ + H2O <=> 2-Oxoglutarate + NADPH + H+ (R00264, EC 1.2.1.3). Catalysed by aldehyde dehydrogenase (NAD+): 123694111, 123694112, Aldh.
Phenylpyruvate <=> L-Phenylalanine. L-Phenylalanine + 2-Oxoglutarate <=> Phenylpyruvate + L-Glutamate (R00694, EC 2.6.1.1, 2.6.1.5). Catalysed by tyrosine aminotransferase: Tat; aspartate aminotransferase, cytoplasmic: Got1; aspartate aminotransferase, mitochondrial: Got2.
L-Glutamate 5-semialdehyde <=> L-Glutamate. L-Glutamate 5-semialdehyde + NADP+ + H2O <=> L-Glutamate + NADPH + H+ (R13148, EC 1.2.1.88). Catalysed by 1-pyrroline-5-carboxylate dehydrogenase: P5CDh1 (123702650).
Sarcosine <=> Glycine. Sarcosine + Tetrahydrofolate + Electron-transferring flavoprotein <=> Glycine + 5,10-Methylenetetrahydrofolate + Reduced electron-transferring flavoprotein (R00611, EC 1.5.8.3). Catalysed by sarcosine dehydrogenase: Sardh (123703688).
D-Mannose 6-phosphate <=> 3-Deoxy-D-glycero-D-galacto-non-2-ulopyranosonate 9-phosphate. Phosphoenolpyruvate + D-Mannose 6-phosphate + H2O <=> 3-Deoxy-D-glycero-D-galacto-non-2-ulopyranosonate 9-phosphate + Orthophosphate (R11439, EC 2.5.1.132). Catalysed by sialic acid synthase: NANS.
UDP-glucuronate <=> UDP-D-xylose. UDP-glucuronate <=> UDP-D-xylose + CO2 (R01384, EC 4.1.1.35). Catalysed by UDP-glucuronate decarboxylase: Uxs (123700189).
myo-Inositol <=> D-Glucuronate. myo-Inositol + Oxygen <=> D-Glucuronate + H2O (R01184, EC 1.13.99.1). Catalysed by inositol oxygenase: 123700459, 123700527, 123705471.
N-Acetyl-D-glucosamine <=> N-Acetyl-D-glucosamine 6-phosphate. ATP + N-Acetyl-D-glucosamine <=> ADP + N-Acetyl-D-glucosamine 6-phosphate (R01201, EC 2.7.1.59). Catalysed by N-acetylglucosamine kinase: 123702727.
O-Acetyl-L-serine + Hydrogen sulfide <=> L-Cysteine. O-Acetyl-L-serine + Hydrogen sulfide <=> L-Cysteine + Acetate (R00897, EC 2.5.1.47). Catalysed by cysteine synthase: 123694207, 123694251, 123696049.
N-Acylsphingosine <=> Glucosylceramide. UDP-glucose + N-Acylsphingosine <=> UDP + Glucosylceramide (R01497, EC 2.4.1.80). Catalysed by ceramide glucosyltransferase: GlcT (123701706).
Betaine aldehyde <=> Betaine. Betaine aldehyde + NAD+ + H2O <=> Betaine + NADH + 2 H+ (R02565, EC 1.2.1.8). Catalysed by aldehyde dehydrogenase family 7 member A1: Aldh7A1.
Betaine aldehyde <=> Betaine. Betaine aldehyde + NADP+ + H2O <=> Betaine + NADPH + 2 H+ (R02566, EC 1.2.1.8). Catalysed by aldehyde dehydrogenase family 7 member A1: Aldh7A1.
Lactosylceramide <=> Globotriaosylceramide. UDP-D-galactose + Lactosylceramide <=> UDP + Globotriaosylceramide (R05960, EC 2.4.1.228). Catalysed by lactosylceramide 4-alpha-galactosyltransferase: 123695486.
Hexadecanoic acid <=> Palmitoyl-CoA. ATP + Hexadecanoic acid + CoA <=> AMP + Palmitoyl-CoA + Diphosphate (R01280, EC 6.2.1.3). Catalysed by long-chain-fatty-acid---CoA ligase: 123697737, Acsl (123706345); long-chain-fatty-acid---CoA ligase: 123693597.
Ubiquinone + NADH + H+ => Ubiquinol + NAD+. Ubiquinone + NADH + H+ + 4 H+ <=> Ubiquinol + NAD+ + 4 H+ (R11945, EC 7.1.1.2). Catalysed by NADH dehydrogenase (ubiquinone) Fe-S protein 1: 123695309, ND-75 (123698099); NADH dehydrogenase (ubiquinone) Fe-S protein 2: 123690752, ND-49 (123704478); NADH dehydrogenase (ubiquinone) Fe-S protein 3: 123691659, ND-30 (123699372); NADH dehydrogenase (ubiquinone) Fe-S protein 7: 123696460, 123699645; NADH dehydrogenase (ubiquinone) Fe-S protein 8: Ndufs8 (123695418), 123705391; NADH dehydrogenase (ubiquinone) flavoprotein 1: ND-51 (123705911); NADH dehydrogenase (ubiquinone) flavoprotein 2: ND-24 (123694240), 123696066.
Ubiquinone + Succinate <=> Ubiquinol + Fumarate (R13223, EC 1.3.5.1). Catalysed by succinate dehydrogenase (ubiquinone) flavoprotein subunit: SdhA, 123705582; succinate dehydrogenase (ubiquinone) iron-sulfur subunit: 123701158, SdhB.
D-Ribose 5-phosphate <=> 5-Phospho-alpha-D-ribose 1-diphosphate. ATP + D-Ribose 5-phosphate <=> AMP + 5-Phospho-alpha-D-ribose 1-diphosphate (R01049, EC 2.7.6.1). Catalysed by ribose-phosphate pyrophosphokinase: Prps (123698561), 123698652.
(Glc)3 (GlcNAc)2 (Man)9 (PP-Dol)1 + Protein asparagine <=> Dolichyl diphosphate + (Glc)3 (GlcNAc)2 (Man)9 (Asn)1. Protein asparagine + G00008 <=> Dolichyl diphosphate + G00009 (R05976, EC 2.4.99.18). Catalysed by dolichyl-diphosphooligosaccharide---protein glycosyltransferase subunit 4: 123698946; dolichyl-diphosphooligosaccharide---protein glycosyltransferase: Stt3B (123699585), Stt3A (123701187); dolichyl-diphosphooligosaccharide---protein glycosyltransferase subunit 1 (ribophorin I): 123694538; dolichyl-diphosphooligosaccharide---protein glycosyltransferase subunit DAD1/OST2: Dad1 (123699374); dolichyl-diphosphooligosaccharide---protein glycosyltransferase subunit DDOST/WBP1: Ost48 (123691404).
ADP + Orthophosphate <=> ATP + H2O. ATP + H2O <=> ADP + Orthophosphate (R00086, EC 3.6.1.15). Catalysed by nucleoside-triphosphatase: 123695760.
Malonyl-[acyl-carrier protein] + Hexadecanoyl-[acp] <=> 3-Oxostearoyl-[acp]. Hexadecanoyl-[acp] + Malonyl-[acyl-carrier protein] <=> 3-Oxostearoyl-[acp] + Acyl-carrier protein + CO2 (R07762, EC 2.3.1.179, 2.3.1.199). Catalysed by 3-oxoacyl-[acyl-carrier-protein] synthase II: 123690970; elongation of very long chain fatty acids protein 6: Baldspot (123692204).
Tetradecanoyl-[acp] <=> Tetradecanoic acid. Tetradecanoyl-[acp] + H2O <=> Acyl-carrier protein + Tetradecanoic acid (R08159, EC 3.1.2.14). Catalysed by fatty acid synthase, animal type: FASN1, 123700013, 123700408, FASN3.
Hexadecanoyl-[acp] <=> Hexadecanoic acid. Hexadecanoyl-[acp] + H2O <=> Acyl-carrier protein + Hexadecanoic acid (R01706, EC 2.3.1.85). Catalysed by fatty acid synthase, animal type: FASN1, 123700013, 123700408, FASN3.
Hexadecanoic acid <=> Palmitoyl-CoA. Palmitoyl-CoA + H2O <=> CoA + Hexadecanoic acid (R01274, EC 3.1.2.22). Catalysed by palmitoyl-protein thioesterase: Ppt1 (123694372), Ppt2 (123706322).
Palmitoyl-CoA + Retinol <=> CoA + Retinyl palmitate (R02367, EC 2.3.1.76). Catalysed by diacylglycerol O-acyltransferase 1: mdy.
Retinol <=> Retinal. Retinol + NAD+ <=> Retinal + NADH + H+ (R02124, EC 1.1.1.1, 1.1.1.105). Catalysed by S-(hydroxymethyl)glutathione dehydrogenase / alcohol dehydrogenase: Fdh (123694504); all-trans-retinol dehydrogenase (NAD+): 123690766, 123695443, 123697733, 123698050.
Retinal <=> Retinoate. Retinal + NAD+ + H2O <=> Retinoate + NADH + H+ (R02123, EC 1.2.1.36). Catalysed by retinal dehydrogenase: 123693192.
Links Retinol and Retinyl ester. Acyl-CoA + Retinol <=> CoA + Retinyl ester (R02366, EC 2.3.1.76). Catalysed by diacylglycerol O-acyltransferase 1: mdy.
11-cis-Retinol <=> 11-cis-Retinyl palmitate. Palmitoyl-CoA + 11-cis-Retinol <=> CoA + 11-cis-Retinyl palmitate (R08381, EC 2.3.1.76). Catalysed by diacylglycerol O-acyltransferase 1: mdy.
Retinol <=> Retinal. Retinol + NADP+ <=> Retinal + NADPH + H+ (R08379, EC 1.1.1.300). Catalysed by dehydrogenase/reductase SDR family member 4: Dhrs4 (123694328); retinol dehydrogenase 12: 123691729, 123693374, 123696133, 123701902, 123701907, 123701952, 123705733, 123705735, 123705736.
Malonyl-CoA <=> Very-long-chain 3-oxoacyl-CoA. Very-long-chain acyl-CoA + Malonyl-CoA <=> Very-long-chain 3-oxoacyl-CoA + CO2 + CoA (R10825, EC 2.3.1.199). Catalysed by elongation of very long chain fatty acids protein 6: Baldspot; elongation of very long chain fatty acids protein 4: 123691950; elongation of very long chain fatty acids protein 7: sit (123692321), 123692371, 123692429, 123692576, 123692640, Elovl7 (123692691), 123692871, 123698943.
Acetoacetyl-CoA <=> Acetoacetate. Succinyl-CoA + Acetoacetate <=> Succinate + Acetoacetyl-CoA (R00410, EC 2.8.3.5). Catalysed by 3-oxoacid CoA-transferase: SCOT (123692748).
Cholesterol <=> 7-Dehydrocholesterol. Cholesterol + Oxygen + NADH + H+ <=> 7-Dehydrocholesterol + NAD+ + 2 H2O (R11007, EC 1.14.19.21). Catalysed by cholesterol 7-desaturase: 123704539, 123704683, nvd (123704684).
Cholesterol <=> 7-Dehydrocholesterol. Cholesterol + Oxygen + NADPH + H+ <=> 7-Dehydrocholesterol + NADP+ + 2 H2O (R11008, EC 1.14.19.21). Catalysed by cholesterol 7-desaturase: 123704539, 123704683, nvd.
24-Methylenecholesterol <=> 24-epi-Campesterol. 24-Methylenecholesterol + NADPH + H+ <=> 24-epi-Campesterol + NADP+ (R11096, EC 1.3.1.-). Catalysed by Delta24-sterol reductase: 123698824, 123703563.
Carnosine <=> beta-Alanyl-N(pi)-methyl-L-histidine. S-Adenosyl-L-methionine + Carnosine <=> S-Adenosyl-L-homocysteine + beta-Alanyl-N(pi)-methyl-L-histidine (R02144, EC 2.1.1.22). Catalysed by carnosine N-methyltransferase: 123703983.
beta-Alanine <=> Carnosine. Carnosine + H2O <=> beta-Alanine + L-Histidine (R01166, EC 3.4.13.18). Catalysed by cytosolic nonspecific dipeptidase: Cndp2 (123704033).
3-Oxopropanoate <=> beta-Alanine. beta-Alanine + 2-Oxoglutarate <=> 3-Oxopropanoate + L-Glutamate (R00908, EC 2.6.1.19). Catalysed by 4-aminobutyrate aminotransferase / (S)-3-amino-2-methylpropionate transaminase: Gabat.
Methylmalonate <=> (R)-Methylmalonyl-CoA. Methylmalonate + CoA + ATP <=> (R)-Methylmalonyl-CoA + AMP + Diphosphate (R03383, EC 6.2.1.-). Catalysed by malonyl-CoA/methylmalonyl-CoA synthetase: Acsf3 (123701869).
Propanoyl-CoA <=> 2-Methylacetoacetyl-CoA. Propanoyl-CoA + Acetyl-CoA <=> CoA + 2-Methylacetoacetyl-CoA (R00927, EC 2.3.1.16). Catalysed by acetyl-CoA acyltransferase 2: 123699090, 123699091, yip2; acetyl-CoA acyltransferase: Mtpbeta.
Propanoyl-CoA <=> Enzyme N6-(S-propyldihydrolipoyl)lysine. Propanoyl-CoA + Enzyme N6-(dihydrolipoyl)lysine <=> CoA + Enzyme N6-(S-propyldihydrolipoyl)lysine (R10998, EC 2.3.1.168). Catalysed by 2-oxoisovalerate dehydrogenase E2 component (dihydrolipoyl transacylase): Dbct.
L-Glutamate <=> L-Glutamine. L-Glutamine + H2O <=> L-Glutamate + Ammonia (R00256, EC 3.5.1.2, 6.3.5.5). Catalysed by glutaminase: GLS (123693682); carbamoyl-phosphate synthase / aspartate carbamoyltransferase / dihydroorotase: rudimentary.
2-Oxoglutaramate <=> 2-Oxoglutarate. 2-Oxoglutaramate + H2O <=> 2-Oxoglutarate + Ammonia (R00269, EC 3.5.1.3). Catalysed by omega-amidase: 123698515.
2-Oxoglutarate <=> L-Glutamate. 2 L-Glutamate + NAD+ <=> L-Glutamine + 2-Oxoglutarate + NADH + H+ (R00093, EC 1.4.1.14). Catalysed by glutamate synthase (NADH): Gogat (123692791).
L-Glutamate <=> (S)-1-Pyrroline-5-carboxylate. (S)-1-Pyrroline-5-carboxylate + NAD+ + 2 H2O <=> L-Glutamate + NADH + H+ (R00707, EC 1.2.1.88). Catalysed by 1-pyrroline-5-carboxylate dehydrogenase: P5CDh1.
2-Oxoglutarate <=> L-Glutamate. L-Glutamate + NAD+ + H2O <=> 2-Oxoglutarate + Ammonia + NADH + H+ (R00243, EC 1.4.1.3). Catalysed by glutamate dehydrogenase (NAD(P)+): 123694895, Gdh.
Glycine + 2-Oxoglutarate <=> Glyoxylate + L-Glutamate. Glycine + H2O + Oxygen <=> Glyoxylate + Ammonia + Hydrogen peroxide (R00366, EC 1.4.3.3). Catalysed by D-amino-acid oxidase: Daao2 (123698514).
Glyoxylate <=> Glycolate. Glycolate + NADP+ <=> Glyoxylate + NADPH + H+ (R00465, EC 1.1.1.79). Catalysed by glyoxylate/hydroxypyruvate reductase: 123697799, 123697804.
(4R)-4-Hydroxy-2-oxoglutarate <=> L-erythro-4-Hydroxyglutamate. L-erythro-4-Hydroxyglutamate + 2-Oxoglutarate <=> (4R)-4-Hydroxy-2-oxoglutarate + L-Glutamate (R05052, EC 2.6.1.1). Catalysed by aspartate aminotransferase, cytoplasmic: Got1; aspartate aminotransferase, mitochondrial: Got2.
L-erythro-4-Hydroxyglutamate <=> L-1-Pyrroline-3-hydroxy-5-carboxylate. L-1-Pyrroline-3-hydroxy-5-carboxylate + NAD+ + 2 H2O <=> L-erythro-4-Hydroxyglutamate + NADH + H+ (R04444, EC 1.2.1.88). Catalysed by 1-pyrroline-5-carboxylate dehydrogenase: P5CDh1.
